AGORA 1.03 Fusobacterium gonidiaformans 3-1-5R, a genome-scale metabolic model of Fusobacterium gonidiaformans 3-1-5R: subsystems with one or two reactions

1. arabinose-5-phosphate isomerase, EC 5.3.1.13
   D-ribulose 5-phosphate(2-) ⇌ D-Arabinose 5-phosphate  (cytosol)
   Genes: 469605.3.peg.618
2. L-ribulose-5-phosphate 3-epimerase
   L-Ribulose 5-phosphate ⇌ L-Xylulose 5-phosphate  (cytosol)
   Genes: 469605.3.peg.1233
Subsystem: Pentose and glucuronate interconversions

1. 2-Aminoadipate 6-semialdehyde, EC 1.2.1.31, 1.4.1.18
   L-allysine → H2O + H+ + 1-piperideine-6-carboxylate  (cytosol)
Subsystem: Tropane, piperidine and pyridine alkaloid biosynthesis

1. Acetyl Coenzyme A C-Acetyltransferase, EC 2.3.1.9
   2 Acetyl-CoA ⇌ Acetoacetyl-CoA + CoA  (cytosol)
   Genes: 469605.3.peg.778 or 469605.3.peg.778
2. Tryptophanase (L-tryptophan) irreversible
   H2O + L-tryptophan → Indole + Ammonium + pyruvate  (cytosol)
   Genes: 469605.3.peg.211
Subsystem: Tryptophan metabolism

1. Alcohol Dehydrogenase (Methanol), EC 1.1.1.244
   methanol + NAD+ ⇌ formaldehyde + H+ + NADH  (cytosol)
2. Carboxylic Acid Dissociation
   CO2 + H2O ⇌ H+ + Bicarbonate  (cytosol)
Subsystem: Miscellaneous

1. aldehyde dehydrogenase (formaldehyde, NAD), EC 1.2.1.46
   formaldehyde + H2O + NAD+ → Formate + 2 H+ + NADH  (cytosol)
Subsystem: Methane metabolism

1. S-adenosylmethione:2-demthylmenaquinone methyltransferase (menaquinone 8)
   2-Demethylmenaquinone 8 + S-Adenosyl-L-methionine ⇌ S-Adenosyl-L-homocysteine + H+ + Menaquinone 8  (cytosol)
   Genes: 469605.3.peg.1267
2. 2-heptaprenyl-1,4-naphthoquinone methyltransferase (EC 2.1.1.163)
   S-Adenosyl-L-methionine + Demethylphylloquinone ⇌ S-Adenosyl-L-homocysteine + H+ + phylloquinone  (cytosol)
   Genes: 469605.3.peg.1267 or 469605.3.peg.1267
Subsystem: Ubiquinone and other terpenoid-quinone biosynthesis

1. carbamate hydro-lyase
   Carbamate + 2 H+ ⇌ CO2 + Ammonium  (cytosol)
Subsystem: Nitrogen metabolism

1. D-Fructose 1-Phosphate D-Glyceraldehyde-3-Phosphate-Lyase, EC 4.1.2.13
   D-Fructose 1-phosphate ⇌ Dihydroxyacetone phosphate + D-Glyceraldehyde  (cytosol)
   Genes: 469605.3.peg.569
Subsystem: Fructose and mannose metabolism

1. Glucose-1-Phosphate Thymidylyltransferase, EC 2.7.7.24
   dTTP + D-Glucose 1-phosphate + H+ → dTDP-glucose(2-) + Diphosphate  (cytosol)
   Genes: 469605.3.peg.509
2. DTDPglucose 4, 6-Dehydratase, EC 4.2.1.46
   dTDP-glucose(2-) → dTDP-4-dehydro-6-deoxy-alpha-D-glucose(2-) + H2O  (cytosol)
   Genes: 469605.3.peg.507
Subsystem: Nucleotide sugar metabolism

1. L-Glutamate 5-Semialdehyde Dehydratase (Spontaneous)
   L-Glutamate 5-semialdehyde → 1-Pyrroline-5-carboxylate + H2O + H+  (cytosol)
2. Ornithine Decarboxylase, EC 4.1.1.17
   H+ + Ornithine → CO2 + Putrescine  (cytosol)
   Genes: 469605.3.peg.4
Subsystem: Urea cycle

1. glutamyl-tRNA reductase, EC 1.2.1.70
   L-Glutamyl-tRNA(Glu) + H+ + NADPH → L-Glutamate 1-semialdehyde + NADP+ + tRNA (Glu)  (cytosol)
   Genes: 469605.3.peg.628
2. Glutamyl-tRNA synthetase, EC 6.1.1, 6.1.1.17, 6.1.1.24
   ATP + L-glutamate(1-) + tRNA (Glu) → AMP + L-Glutamyl-tRNA(Glu) + Diphosphate  (cytosol)
   Genes: 469605.3.peg.526
Subsystem: tRNA Charging

1. GTP Cyclohydrolase I, EC 3.5.4.16
   GTP + H2O → 7,8-dihydroneopterin 3-triphosphate(4-) + Formate + H+  (cytosol)
   Genes: 469605.3.peg.1080 or 469605.3.peg.615
Subsystem: Tetrahydrobiopterin metabolism

1. L-Homocysteine hydrogen-sulfide-lyase (deaminating)
   H2O + L-homocysteine ⇌ 2-Oxobutanoate + Hydrogen sulfide + Ammonium  (cytosol)
2. Thioredoxin reductase (EC 1.8.1.9)
   H+ + NADPH + Oxidized thioredoxin ⇌ NADP+ + Reduced thioredoxin  (cytosol)
   Genes: 469605.3.peg.392
Subsystem: Sulfur metabolism

1. Spore photoproduct lyase (EC 4.1.99.-)
   2-Methylnaphthalene + Fumarate → Naphthyl-2-methyl-succinic acid  (cytosol)
   Genes: 469605.3.peg.1500
Subsystem: Naphthalene degradation

1. Oxaloacetate Decarboxylase, EC 1.1.1.38, 1.1.1.40, 4.1.1.3
   H+ + Oxaloacetate → CO2 + pyruvate  (cytosol)
   Genes: 469605.3.peg.457 or 469605.3.peg.745
2. ATP:(R)-Glycerate 3-Phosphotransferase Ec:2.7.1.31
   ATP + D-glycerate → 3-Phospho-D-glycerate + ADP + H+  (cytosol)
Subsystem: Unassigned

1. 3-oxoadipate enol-lactone hydrolase, EC 3.1.1.24
   5-Oxo-4,5-dihydrofuran-2-acetate + H2O → 3-Oxoadipate + H+  (cytosol)
   Genes: 469605.3.peg.11
Subsystem: Benzoate degradation

1. Inorganic Diphosphatase, EC 3.6.1.1
   H2O + Diphosphate → H+ + 2 phosphate  (cytosol)
Subsystem: Oxidative phosphorylation

1. RE3351C
   5-Hydroxyisourate + H2O ⇌ (R)-Allantoin + CO2  (cytosol)
2. Peptide-methionine thioredoxin-disulfide S-oxidoreductase
   H2O + Peptide-L-methionine + Oxidized thioredoxin ⇌ Peptide-L-methionine (R)-S-oxide + Reduced thioredoxin  (cytosol)
   Genes: 469605.3.peg.1137 or 469605.3.peg.1472
Subsystem: Others

1. Isochorismate pyruvate-lyase (salicylate-forming)
   Isochorismate → pyruvate + Salicylic acid, o-Hydroxybenzoic acid  (cytosol)
   Genes: 469605.3.peg.1500
Subsystem: Biosynthesis of siderophore group nonribosomal peptides

1. hydrogen peroxide reductase (thioredoxin), EC 1.11.1.15, 1.11.1.16
   Hydrogen peroxide + Reduced thioredoxin → 2 H2O + Oxidized thioredoxin  (cytosol)
   Genes: 469605.3.peg.1083 or 469605.3.peg.553
Subsystem: ROS detoxification

1. Tyrosine Transaminase, EC 2.6.1.1, 2.6.1.5, 2.6.1.57
   2-Oxoglutarate + L-tyrosine ⇌ 3-(4-hydroxyphenyl)pyruvate + L-glutamate(1-)  (cytosol)
   Genes: 469605.3.peg.727
Subsystem: Tyrosine metabolism